Methane metabolism - Brucella suis bv. 2 PT09172
KEGG pathway bsuv00680
Organism: Brucella suis bv. 2 PT09172 (Prokaryotes > Bacteria > Alphaproteobacteria > Brucella)
Genes are placed on KEGG's reference pathway by orthology. The organism may not use every step.
Class: Metabolism > Energy metabolism

[Serine biosynthesis, glycerate-3P => serine (module M00020, complete in this genome)]
1. 3-Phospho-D-glycerate => 3-Phosphonooxypyruvate. 3-Phospho-D-glycerate + NAD+ <=> 3-Phosphonooxypyruvate + NADH + H+ (R01513, EC 1.1.1.95). Catalysed by D-3-phosphoglycerate dehydrogenase / 2-oxoglutarate reductase: BSPT2_II0412, serA (BSPT2_II1122).
2. 3-Phosphonooxypyruvate => O-Phospho-L-serine. O-Phospho-L-serine + 2-Oxoglutarate <=> 3-Phosphonooxypyruvate + L-Glutamate (R04173, EC 2.6.1.52). Catalysed by phosphoserine aminotransferase: BSPT2_II1124.
3. O-Phospho-L-serine => L-Serine. O-Phospho-L-serine + H2O <=> L-Serine + Orthophosphate (R00582, EC 3.1.3.3). Catalysed by phosphoserine phosphatase: serB (BSPT2_I1407).

[Formaldehyde assimilation, xylulose monophosphate pathway (module M00344, partly present)]
1. Formaldehyde => Glycerone. Reaction R01440. No gene is listed for this step.
2. Glycerone => Glycerone phosphate. Reaction R01011. No gene is listed for this step.
3. Glycerone phosphate <=> D-Fructose 1,6-bisphosphate. D-Fructose 1,6-bisphosphate <=> Glycerone phosphate + D-Glyceraldehyde 3-phosphate (R01068, EC 4.1.2.13). Catalysed by fructose-bisphosphate aldolase, class II: fba (BSPT2_II0814).
4. D-Fructose 1,6-bisphosphate => D-Fructose 6-phosphate. D-Fructose 1,6-bisphosphate + H2O <=> D-Fructose 6-phosphate + Orthophosphate (R00762, EC 3.1.3.11). Catalysed by fructose-1,6-bisphosphatase I: BSPT2_II0815; fructose-1,6-bisphosphatase II / sedoheptulose-1,7-bisphosphatase: glpX (BSPT2_I0424).

[Further reactions]
Glycine => L-Serine. 5,10-Methylenetetrahydrofolate + Glycine + H2O <=> Tetrahydrofolate + L-Serine (R00945, EC 2.1.2.1). Catalysed by glycine hydroxymethyltransferase: glyA (BSPT2_I0942).
D-Glycerate => 2-Phospho-D-glycerate. D-Glycerate + ATP <=> 2-Phospho-D-glycerate + ADP (R08572, EC 2.7.1.165). Catalysed by glycerate 2-kinase: ttuD (BSPT2_I1339).
2-Phospho-D-glycerate <=> Phosphoenolpyruvate. 2-Phospho-D-glycerate <=> Phosphoenolpyruvate + H2O (R00658, EC 4.2.1.11). Catalysed by enolase 1/2/3: BSPT2_I0566.
Oxaloacetate => (S)-Malate. (S)-Malate + NAD+ <=> Oxaloacetate + NADH + H+ (R00342, EC 1.1.1.37). Catalysed by malate dehydrogenase: mdh (BSPT2_I1729).
Acetate <=> Acetyl phosphate. ATP + Acetate <=> ADP + Acetyl phosphate (R00315, EC 2.7.2.1). Catalysed by acetate kinase: BSPT2_II0341.
Acetyl phosphate <=> Acetyl-CoA. Acetyl-CoA + Orthophosphate <=> CoA + Acetyl phosphate (R00230, EC 2.3.1.8). Catalysed by phosphate acetyltransferase: BSPT2_I0143.
Acetate <=> Acetyl-CoA. ATP + Acetate + CoA <=> AMP + Diphosphate + Acetyl-CoA (R00235, EC 6.2.1.1). Catalysed by acetyl-CoA synthetase: BSPT2_II0409, acsA (BSPT2_II1243).
(2R)-3-Sulfolactate => 3-Sulfopyruvate. (2R)-3-Sulfolactate + NAD+ <=> 3-Sulfopyruvate + NADH + H+ (R07136, EC 1.1.1.37). Catalysed by malate dehydrogenase: mdh.
L-Serine => 5,10-Methylenetetrahydromethanopterin. L-Serine + 5,6,7,8-Tetrahydromethanopterin <=> 5,10-Methylenetetrahydromethanopterin + Glycine + H2O (R09099, EC 2.1.2.1). Catalysed by glycine hydroxymethyltransferase: glyA.
2-Phospho-D-glycerate <=> 3-Phospho-D-glycerate (R01518, EC 5.4.2.11). Catalysed by 2,3-bisphosphoglycerate-dependent phosphoglycerate mutase: BSPT2_II1005.
S-(Hydroxymethyl)glutathione => S-Formylglutathione. S-(Hydroxymethyl)glutathione + NAD+ <=> S-Formylglutathione + NADH + H+ (R06983, EC 1.1.1.284). Catalysed by S-(hydroxymethyl)glutathione dehydrogenase / alcohol dehydrogenase: BSPT2_I0129.
S-Formylglutathione => Formate. S-Formylglutathione + H2O <=> Formate + Glutathione (R00527, EC 3.1.2.12). Catalysed by S-formylglutathione hydrolase: BSPT2_I0125.

[Modules complete in this genome]
Serine biosynthesis, glycerate-3P => serine (M00020)
